One subsystem of GCA_010120595.1 (dienerlab/2026_strain_course), a genome-scale metabolic model of an organism or community that the file does not name: 42 reactions and 3 genes.

- ATP + D-Glucose => H+ + ADP + D-glucose-6-phosphate in the cytosol. ATP:D-glucose 6-phosphotransferase (EC 2.7.1.1, 2.7.1.2), encoded by CP038020_1_1316.
- Glucose-1-phosphate <=> D-glucose-6-phosphate in the cytosol. alpha-D-Glucose 1-phosphate 1,6-phosphomutase (EC 5.4.2.2), encoded by CP038020_1_1358.
- D-Glucose + ITP => H+ + D-glucose-6-phosphate + IDP in the cytosol. ITP:D-glucose 6-phosphotransferase (EC 2.7.1.1, 2.7.1.2), encoded by CP038020_1_1316.
- ATP + D-Fructose => H+ + ADP + D-fructose-6-phosphate in the cytosol. ATP:D-fructose 6-phosphotransferase (EC 2.7.1.1, 2.7.1.2), encoded by CP038020_1_1316.
- ITP + D-Fructose => H+ + IDP + D-fructose-6-phosphate in the cytosol. ITP:D-fructose 6-phosphotransferase (EC 2.7.1.1, 2.7.1.2), encoded by CP038020_1_1316.
- Ribose 1-phosphate <=> ribose-5-phosphate in the cytosol. D-Ribose 1,5-phosphomutase (EC 5.4.2.7), encoded by CP038020_1_1358 or CP038020_1_1655.
- D-Glucose + dATP => H+ + D-glucose-6-phosphate + dADP in the cytosol. dATP:D-glucose 6-phosphotransferase (EC 2.7.1.1, 2.7.1.2), encoded by CP038020_1_1316.
- D-Fructose + dATP => H+ + D-fructose-6-phosphate + dADP in the cytosol. dATP:D-fructose 6-phosphotransferase (EC 2.7.1.1, 2.7.1.2), encoded by CP038020_1_1316.
- ATP + D-Mannose => H+ + ADP + D-mannose-6-phosphate in the cytosol. ATP:D-mannose 6-phosphotransferase (EC 2.7.1.1, 2.7.1.2), encoded by CP038020_1_1316.
- ITP + D-Mannose => H+ + IDP + D-mannose-6-phosphate in the cytosol. ITP:D-mannose 6-phosphotransferase (EC 2.7.1.1, 2.7.1.2), encoded by CP038020_1_1316.
- dATP + D-Mannose => H+ + D-mannose-6-phosphate + dADP in the cytosol. dATP:D-mannose 6-phosphotransferase (EC 2.7.1.1, 2.7.1.2), encoded by CP038020_1_1316.
- beta-D-Glucose + ATP => H+ + ADP + beta-D-Glucose 6-phosphate in the cytosol. ATP:beta-D-glucose 6-phosphotransferase (EC 2.7.1.1, 2.7.1.2), encoded by CP038020_1_1316.
- Glucose-1-phosphate <=> beta-D-Glucose 6-phosphate in the cytosol. alpha-D-glucose 1,6-phosphomutase (EC 5.4.2.2), encoded by CP038020_1_1358.
- ATP + GLUM => H+ + ADP + D-Glucosamine phosphate in the cytosol. ATP:D-glucosamine 6-phosphotransferase (EC 2.7.1.1, 2.7.1.2), encoded by CP038020_1_1316.
- ITP + GLUM => H+ + IDP + D-Glucosamine phosphate in the cytosol. ITP:D-glucosamine 6-phosphotransferase (EC 2.7.1.1, 2.7.1.2), encoded by CP038020_1_1316.
- dATP + GLUM => H+ + D-Glucosamine phosphate + dADP in the cytosol. dATP:D-glucosamine 6-phosphotransferase (EC 2.7.1.1, 2.7.1.2), encoded by CP038020_1_1316.
- ATP + D-Hexose => ADP + D-Hexose 6-phosphate in the cytosol. ATP:D-hexose 6-phosphotransferase (EC 2.7.1.1, 2.7.1.2), encoded by CP038020_1_1316.
- ITP + D-Hexose => IDP + D-Hexose 6-phosphate in the cytosol. ITP:D-hexose 6-phosphotransferase (EC 2.7.1.1, 2.7.1.2), encoded by CP038020_1_1316.
- dATP + D-Hexose => dADP + D-Hexose 6-phosphate in the cytosol. dATP:D-hexose 6-phosphotransferase (EC 2.7.1.1, 2.7.1.2), encoded by CP038020_1_1316.
- ATP + Sorbitol => H+ + ADP + Sorbitol 6-phosphate in the cytosol. ATP:D-hexose 6-phosphotransferase (EC 2.7.1.1, 2.7.1.2), encoded by CP038020_1_1316.
- ITP + Sorbitol => H+ + IDP + Sorbitol 6-phosphate in the cytosol. ITP:D-hexose 6-phosphotransferase (EC 2.7.1.1, 2.7.1.2), encoded by CP038020_1_1316.
- dATP + Sorbitol => H+ + dADP + Sorbitol 6-phosphate in the cytosol. dATP:D-hexose 6-phosphotransferase (EC 2.7.1.1, 2.7.1.2), encoded by CP038020_1_1316.
- alpha-D-Hexose 1-phosphate <=> alpha-D-Hexose 6-phosphate in the cytosol. alpha-D-Hexose 1-phosphate 1,6-phosphomutase (EC 5.4.2.2), encoded by CP038020_1_1358.
- ITP + ALPHA-D-GLUCOSE => H+ + IDP + 6-O-phosphonato-alpha-D-glucopyranose in the cytosol. ITP:D-glucose 6-phosphotransferase (EC 2.7.1.1, 2.7.1.2), encoded by CP038020_1_1316.
- beta-D-Glucose + ITP => H+ + IDP + beta-D-Glucose 6-phosphate in the cytosol. ITP:D-glucose 6-phosphotransferase (EC 2.7.1.1, 2.7.1.2), encoded by CP038020_1_1316.
- ATP + D-Fructose => H+ + ADP + 6-O-phosphonato-beta-D-fructofuranose in the cytosol. ATP:D-fructose 6-phosphotransferase (EC 2.7.1.1, 2.7.1.2), encoded by CP038020_1_1316.
- ITP + D-Fructose => H+ + IDP + 6-O-phosphonato-beta-D-fructofuranose in the cytosol. ITP:D-fructose 6-phosphotransferase (EC 2.7.1.1, 2.7.1.2), encoded by CP038020_1_1316.
- Ribose 1-phosphate <=> alpha-D-Ribose 5-phosphate in the cytosol. D-Ribose 1,5-phosphomutase (EC 5.4.2.7), encoded by CP038020_1_1358 or CP038020_1_1655.
- dATP + ALPHA-D-GLUCOSE => H+ + dADP + 6-O-phosphonato-alpha-D-glucopyranose in the cytosol. dATP:D-glucose 6-phosphotransferase (EC 2.7.1.1, 2.7.1.2), encoded by CP038020_1_1316.
- beta-D-Glucose + dATP => H+ + dADP + beta-D-Glucose 6-phosphate in the cytosol. dATP:D-glucose 6-phosphotransferase (EC 2.7.1.1, 2.7.1.2), encoded by CP038020_1_1316.
- D-Fructose + dATP => H+ + dADP + 6-O-phosphonato-beta-D-fructofuranose in the cytosol. dATP:D-fructose 6-phosphotransferase (EC 2.7.1.1, 2.7.1.2), encoded by CP038020_1_1316.
- ATP + ALPHA-D-MANNOSE => H+ + ADP + D-mannose-6-phosphate in the cytosol. ATP:D-mannose 6-phosphotransferase (EC 2.7.1.1, 2.7.1.2), encoded by CP038020_1_1316.
- ATP + beta-D-Mannose => H+ + ADP + D-mannose-6-phosphate in the cytosol. ATP:D-mannose 6-phosphotransferase (EC 2.7.1.1, 2.7.1.2), encoded by CP038020_1_1316.
- ITP + ALPHA-D-MANNOSE => H+ + IDP + D-mannose-6-phosphate in the cytosol. ITP:D-mannose 6-phosphotransferase (EC 2.7.1.1, 2.7.1.2), encoded by CP038020_1_1316.
- ITP + beta-D-Mannose => H+ + IDP + D-mannose-6-phosphate in the cytosol. ITP:D-mannose 6-phosphotransferase (EC 2.7.1.1, 2.7.1.2), encoded by CP038020_1_1316.
- dATP + ALPHA-D-MANNOSE => H+ + D-mannose-6-phosphate + dADP in the cytosol. dATP:D-mannose 6-phosphotransferase (EC 2.7.1.1, 2.7.1.2), encoded by CP038020_1_1316.
- dATP + beta-D-Mannose => H+ + D-mannose-6-phosphate + dADP in the cytosol. dATP:D-mannose 6-phosphotransferase (EC 2.7.1.1, 2.7.1.2), encoded by CP038020_1_1316.
- ATP + ALPHA-D-GLUCOSE => H+ + ADP + 6-O-phosphonato-alpha-D-glucopyranose in the cytosol. ATP:alpha-D-glucose 6-phosphotransferase (EC 2.7.1.1, 2.7.1.2), encoded by CP038020_1_1316.
- ATP + beta-D-Glucosamine => H+ + ADP + D-Glucosamine phosphate in the cytosol. ATP:D-glucosamine 6-phosphotransferase (EC 2.7.1.1, 2.7.1.2), encoded by CP038020_1_1316.
- ITP + beta-D-Glucosamine => H+ + IDP + D-Glucosamine phosphate in the cytosol. ITP:D-glucosamine 6-phosphotransferase (EC 2.7.1.1, 2.7.1.2), encoded by CP038020_1_1316.
- dATP + beta-D-Glucosamine => H+ + D-Glucosamine phosphate + dADP in the cytosol. dATP:D-glucosamine 6-phosphotransferase (EC 2.7.1.1, 2.7.1.2), encoded by CP038020_1_1316.
- ATP + FRUCTOSE => H+ + ADP + 6-O-phosphonato-beta-D-fructofuranose in the cytosol. ATP:D-fructose 6-phosphotransferase (EC 2.7.1.1, 2.7.1.2), encoded by CP038020_1_1316.

Subsystem: glucose and glucose-1-phosphate degradation